Citrate cycle (TCA cycle) in Gardnerella vaginalis
Subsystem of 2702.517 (emmamglass/bacterialvaginosis_interactions), a genome-scale metabolic model of Gardnerella vaginalis. It holds 3 reactions and 4 genes.
The model file names no subsystems; reactions are grouped by the subsystem or pathway that their identifiers have in BiGG, VMH, KEGG or MetaCyc, so a group may be only a fragment of its pathway.
The model names genes by KEGG entries, such as gva:HMPREF0424_0584. These are probably homologs, not this organism's own genes.

- L-Malate + NAD <-> Oxaloacetate + NADH + H+ in the cytosol. Malate Dehydrogenase (Nad) (EC 1.1.1.299, 1.1.1.37), encoded by gva:HMPREF0424_0584.
- Succinate + Q <-> QH2 + Fumarate in the cytosol. Complex_II (EC 1.3.5.1), encoded by gva:HMPREF0424_0636 or gva:HMPREF0424_0867.
- L-Malate <-> H2O + Fumarate in the cytosol. Fumarate Hydratase (EC 4.2.1.2), encoded by ccv:CCV52592_0433.

Genes: gva:HMPREF0424_0584, gva:HMPREF0424_0636, gva:HMPREF0424_0867, ccv:CCV52592_0433